# Cardiolipin Biosynthesis CL(i-12:0/a-25:0/i-14:0/a-21:0)[rac] (SMP0550834)

Organism: Bos taurus
Category: Metabolite Pathway / Metabolic
Propagated by homology from SMP0371809

## Reactions among these elements
1. Dihydroxyacetone phosphate + NADH => Glycerol 3-phosphate + NAD; enzyme: Glycerol-3-phosphate dehydrogenase [NAD(+)], cytoplasmic (GPD1)
2. Isododecanoyl-CoA + Glycerol 3-phosphate => Coenzyme A + LysoPA(i-12:0/0:0); enzyme: Glycerol-3-phosphate acyltransferase
3. LysoPA(i-12:0/0:0) + Anteisopentacosanoyl-CoA => PA(i-12:0/a-25:0) + Coenzyme A; enzyme: 1-Acyl-sn-glycerol-3-phosphate acyltransferase epsilon
4. Cytidine triphosphate + PA(i-12:0/a-25:0) => Pyrophosphate + CDP-DG(i-12:0/a-25:0); enzyme: Phosphatidate cytidylyltransferase 2
5. CDP-DG(i-12:0/a-25:0) + Glycerol 3-phosphate => PGP(i-12:0/a-25:0) + Cytidine monophosphate; enzyme: CDP-diacylglycerol--glycerol-3-phosphate 3-phosphatidyltransferase, mitochondrial

## Proteins
Glycerol-3-phosphate dehydrogenase [NAD(+)], cytoplasmic (GPD1, Q5EA88); Glycerol-3-phosphate dehydrogenase [NAD(+)], cytoplasmic (GPD1, Q2HJE6); Phosphatidate cytidylyltransferase 2 (CDS2, A0JNC1); CDP-diacylglycerol--glycerol-3-phosphate 3-phosphatidyltransferase, mitochondrial (PGS1, Q2KJ28); Glycerol-3-phosphate acyltransferase; 1-Acyl-sn-glycerol-3-phosphate acyltransferase epsilon; Phosphatidylglycerophosphatase and protein-tyrosine phosphatase 1; Cardiolipin synthase

## Genes in the diagram
GPAM, AGPAT4, PTPMT1, CRLS1

## Metabolites
Anteisopentacosanoyl-CoA; CDP-DG(i-12:0/a-25:0); CDP-DG(i-14:0/a-21:0); Coenzyme A; Cytidine monophosphate; Cytidine triphosphate; Dihydroxyacetone phosphate; Glycerol 3-phosphate; Hydrogen Ion; Isododecanoyl-CoA; LysoPA(i-12:0/0:0); NAD; NADH; PA(i-12:0/a-25:0); PG(16:0/16:0); PGP(i-12:0/a-25:0); Phosphate; Pyrophosphate; Water

## Description
Cardiolipin (CL) is an important component of the inner mitochondrial membrane where it constitutes about 20% of the total lipid composition. It is essential for the optimal function of numerous enzymes that are involved in mitochondrial energy metabolism (Wikipedia). Cardiolipin biosynthesis occurs mainly in the mitochondria, but there also exists an alternative synthesis route for CDP-diacylglycerol that takes place in the endoplasmic reticulum. This second route may supplement this pathway. All membrane-localized enzymes are coloured dark green in the image. First, dihydroxyacetone phosphate (or glycerone phosphate) from glycolysis is used by the cytosolic enzyme glycerol-3-phosphate dehydrogenase [NAD(+)] to synthesize sn-glycerol 3-phosphate. Second, the mitochondrial outer membrane enzyme glycerol-3-phosphate acyltransferase esterifies an acyl-group to the sn-1 position of sn-glycerol 3-phosphate to form 1-acyl-sn-glycerol 3-phosphate (lysophosphatidic acid or LPA). Third, the enzyme 1-acyl-sn-glycerol-3-phosphate acyltransferase converts LPA into phosphatidic acid (PA or 1,2-diacyl-sn-glycerol 3-phosphate) by esterifying an acyl-group to the sn-2 position of the glycerol backbone. PA is then transferred to the inner mitochondrial membrane to continue cardiolipin synthesis. Fourth, magnesium-dependent phosphatidate cytidylyltransferase catalyzes the conversion of PA into CDP-diacylglycerol. Fifth, CDP-diacylglycerol--glycerol-3-phosphate 3-phosphatidyltransferase synthesizes phosphatidylglycerophosphate (PGP). Sixth, phosphatidylglycerophosphatase and protein-tyrosine phosphatase dephosphorylates PGP to form phosphatidylglycerol (PG). Last, cardiolipin synthase catalyzes the synthesis of cardiolipin by transferring a phosphatidyl group from a second CDP-diacylglycerol to PG. It requires a divalent metal cation cofactor.

## References
PMID 16305752, PMID 16276094, PMID 19393038